Generated by homology with MetaCyc database (JunGeng/Microbiota-D3): glycolysis I (from glucose 6-phosphate)
Organism: Pseudocoprococcus catus
8 reactions and 11 genes.

- 2-phospho-D-glycerate <-> 3-phospho-D-glycerate in the system. 2,3-bisphosphoglycerate-independent phosphoglycerate mutase;2,3-bisphosphoglycerate-dependent phosphoglycerate mutase;cofactor-independent phosphoglycerate mutase (EC 5.4.2.12), encoded by WP_117529228.1.
- ATP + 3-phospho-D-glycerate <-> ADP + 3-phospho-D-glyceroyl-phosphate in the system. phosphoglycerate kinase;3-phosphoglycerate kinase (EC 2.7.2.3), encoded by WP_015514170.1.
- D-glyceraldehyde 3-phosphate + NAD+ + phosphate <-> 3-phospho-D-glyceroyl-phosphate + NADH + H+ in the system. glyceraldehyde-3-phosphate dehydrogenase;NAD-dependent glyceraldehyde-3-phosphate dehydrogenase;NAD+-dependent glyceraldehyde-3-phosphate dehydrogenase;glyceraldehyde 3-phosphate dehydrogenase (EC 1.2.1.12), encoded by WP_015514169.1.
- 2-phospho-D-glycerate <-> phosphoenolpyruvate + H2O in the system. enolase;phosphoglycerate enolase;phosphopyruvate hydratase (EC 4.2.1.11), encoded by WP_117527560.1.
- D-glucose-6-phosphate <-> beta-D-fructofuranose 6-phosphate in the system. phosphohexose isomerase;phosphoglucose isomerase;glucose-6-phosphate isomerase;Glucose-6-phosphate isomerase;glucose 6-phosphate isomerase (EC 5.3.1.9), encoded by WP_117527341.1 or WP_117528240.1.
- ATP + beta-D-fructofuranose 6-phosphate -> ADP + beta-D-fructose 1,6-bisphosphate + H+ in the system. 6-phosphofructokinase;6-phosphofructose kinase (EC 2.7.1.11), encoded by WP_015512756.1 or WP_015513651.1 or WP_015514994.1.
- beta-D-fructose 1,6-bisphosphate <-> glycerone phosphate + D-glyceraldehyde 3-phosphate in the system. fructose-bisphosphate aldolase;fructose-1,6-bisphosphate aldolase;D-fructose-1,6-bisphosphate D-glyceraldehyde-3-phosphate-lyase (glycerone-phosphate-forming);fructose bisphosphate aldolase;D-fructose 1,6-bisphosphate aldolase (EC 4.1.2.13), encoded by WP_015513643.1.
- D-glyceraldehyde 3-phosphate <-> glycerone phosphate in the system. triose phosphate isomerase;D-glyceraldehyde-3-phosphate aldose-ketose-isomerase;triosephosphate isomerase;triose-phosphate isomerase (EC 5.3.1.1), encoded by WP_015514170.1 or WP_117526842.1.

Genes: WP_015514169.1, WP_015513643.1, WP_015512756.1, WP_015513651.1, WP_015514994.1, WP_117529228.1, WP_117527560.1, WP_015514170.1, WP_117526842.1, WP_117527341.1, WP_117528240.1